Cardiolipin Biosynthesis CL(18:1(9Z)/18:2(9Z,12Z)/20:3(8Z,11Z,14Z)/20:3(8Z,11Z,14Z)) (SMP0084902, PW085920)

Organism: Caenorhabditis elegans
Category: Metabolite Pathway / Metabolic

Reactions:
1. NADH + Dihydroxyacetone phosphate + Hydrogen Ion => NAD + Glycerol 3-phosphate; catalysed by Glycerol-3-phosphate dehydrogenase [NAD(+)], cytoplasmic (gpdh-2)
2. Oleoyl-CoA + Glycerol 3-phosphate => Coenzyme A + LPA(18:1(9Z)/0:0); catalysed by Probable glycerol-3-phosphate acyltransferase, mitochondrial (acl-6)
3. Linoleoyl-CoA + LPA(18:1(9Z)/0:0) => Coenzyme A + PA(18:1(9Z)/18:2(9Z,12Z)); catalysed by Putative 1-acyl-sn-glycerol-3-phosphate acyltransferase acl-1 (acl-1)
4. Transport: PA(18:1(9Z)/18:2(9Z,12Z)) [Mitochondrial Outer Membrane] => PA(18:1(9Z)/18:2(9Z,12Z)) [Mitochondrial Inner Membrane]
5. Cytidine triphosphate + PA(18:1(9Z)/18:2(9Z,12Z)) => CDP-DG(18:1(9Z)/18:2(9Z,12Z)) + Pyrophosphate; catalysed by Phosphatidate cytidylyltransferase (cdgs-1); EC 2.7.7.41
6. CDP-DG(18:1(9Z)/18:2(9Z,12Z)) + Glycerol 3-phosphate => Cytidine monophosphate + PGP(18:1(9Z)/18:2(9Z,12Z)); catalysed by CDP-diacylglycerol--glycerol-3-phosphate 3-phosphatidyltransferase (pgs-1); EC 2.7.8.5
7. Water + PGP(18:1(9Z)/18:2(9Z,12Z)) => PG(18:1(9Z)/18:2(9Z,12Z)) + Phosphate; catalysed by Uncharacterized protein (F13D11.3)
8. PG(18:1(9Z)/18:2(9Z,12Z)) + CDP-DG(20:3(8Z,11Z,14Z)/20:3(8Z,11Z,14Z)) => Cytidine monophosphate + CL(18:1(9Z)/18:2(9Z,12Z)/20:3(8Z,11Z,14Z)/20:3(8Z,11Z,14Z)); catalysed by Probable cardiolipin synthase (CMP-forming) (crls-1)

Linked pathways:
Glycolysis via Dihydroxyacetone phosphate

Proteins:
Probable glycerol-3-phosphate dehydrogenase 2 (gpdh-2, P34517); Probable cardiolipin synthase (CMP-forming) (crls-1, O01916); Uncharacterized protein (F13D11.3, Q19388); CDP-diacylglycerol--glycerol-3-phosphate 3-phosphatidyltransferase (pgs-1, Q9BL79); Phosphatidate cytidylyltransferase (cdgs-1, P53439); Putative 1-acyl-sn-glycerol-3-phosphate acyltransferase acl-1 (acl-1, Q93841); Probable glycerol-3-phosphate acyltransferase, mitochondrial (acl-6, Q22949)

Metabolites:
CDP-DG(18:1(9Z)/18:2(9Z,12Z)); CDP-DG(20:3(8Z,11Z,14Z)/20:3(8Z,11Z,14Z)); CL(18:1(9Z)/18:2(9Z,12Z)/20:3(8Z,11Z,14Z)/20:3(8Z,11Z,14Z)); Coenzyme A; Cytidine monophosphate; Cytidine triphosphate; Dihydroxyacetone phosphate; Glycerol 3-phosphate; Hydrogen Ion; LPA(18:1(9Z)/0:0); Linoleoyl-CoA; NAD; NADH; Oleoyl-CoA; PA(18:1(9Z)/18:2(9Z,12Z)); PG(18:1(9Z)/18:2(9Z,12Z)); PGP(18:1(9Z)/18:2(9Z,12Z)); Phosphate; Pyrophosphate; Water

Summary:
Cardiolipin (CL) is an important component of the inner mitochondrial membrane where it constitutes about 20% of the total lipid composition. It is essential for the optimal function of numerous enzymes that are involved in mitochondrial energy metabolism (Wikipedia). Cardiolipin biosynthesis occurs mainly in the mitochondria, but there also exists an alternative synthesis route for CDP-diacylglycerol that takes place in the endoplasmic reticulum. This second route may supplement this pathway. All membrane-localized enzymes are coloured dark green in the image. First, dihydroxyacetone phosphate (or glycerone phosphate) from glycolysis is used by the cytosolic enzyme glycerol-3-phosphate dehydrogenase [NAD(+)] to synthesize sn-glycerol 3-phosphate. Second, the mitochondrial outer membrane enzyme glycerol-3-phosphate acyltransferase esterifies an acyl-group to the sn-1 position of sn-glycerol 3-phosphate to form 1-acyl-sn-glycerol 3-phosphate (lysophosphatidic acid or LPA). Third, the enzyme 1-acyl-sn-glycerol-3-phosphate acyltransferase converts LPA into phosphatidic acid (PA or 1,2-diacyl-sn-glycerol 3-phosphate) by esterifying an acyl-group to the sn-2 position of the glycerol backbone. PA is then transferred to the inner mitochondrial membrane to continue cardiolipin synthesis. Fourth, magnesium-dependent phosphatidate cytidylyltransferase catalyzes the conversion of PA into CDP-diacylglycerol. Fifth, CDP-diacylglycerol--glycerol-3-phosphate 3-phosphatidyltransferase synthesizes phosphatidylglycerophosphate (PGP). Sixth, phosphatidylglycerophosphatase and protein-tyrosine phosphatase dephosphorylates PGP to form phosphatidylglycerol (PG). Last, cardiolipin synthase catalyzes the synthesis of cardiolipin by transferring a phosphatidyl group from a second CDP-diacylglycerol to PG.

References:
PMID 22409430, PMID 28978773, PMID 26121959, PMID 7906398, PMID 9851916, PMID 24449268